tRNA-uridine 2-thiolation (bacteria) in Amedibacillus dolichus DSM 3991
Subsystem of Generated by homology with MetaCyc database (JunGeng/Microbiota-D3), a genome-scale metabolic model of Amedibacillus dolichus DSM 3991. It holds 3 reactions and 3 genes.

- L-cysteine + -Cys- => L-alanine + C15812 in the system. cysteine desulfurase;L-cysteine:[protein cysteine] sulfurtransferase, encoded by EUBDOL_RS05745 [WP_004799513.1].
- ATP + A(H2) + TusE-S-sulfanylcysteine + a tRNA uridine34 => AMP + an oxidized electron carrier + diphosphate + H+ + TusE-L-cysteine + a 2-thiouridine in tRNA in the system. tRNA-specific 2-thiouridylase (EC 2.8.1.13), encoded by mnmA [WP_022420085.1].
- an oxidized electron carrier + glycine + GTP + (-)CH2H4folate + H2O + a 2-thiouridine in tRNA => DIHYDROFOLATE-GLU-N + A(H2) + GDP + 2 H+ + phosphate + a 5-carboxymethylaminomethyl-2-thiouridine34 in tRNA in the system. 5-carboxymethylaminomethyluridine-tRNA synthase, encoded by mnmG [WP_004800721.1].

Genes: EUBDOL_RS05745, mnmA, mnmG